AGORA2 Ruminococcus bicirculans ERR1022350: Cholesterol metabolism
Organism: Ruminococcus bicirculans ERR1022350
3 reactions and 2 genes.

1. Dimethylallyltranstransferase, EC 2.5.1.1
   Dimethylallyl diphosphate + Isopentenyl diphosphate -> Geranyl diphosphate + Diphosphate  (cytosol)
   Genes: unknown genes and ERR1022350.contigs.RAST.CDS.1875

2. Geranyltranstransferase, EC 2.5.1.10
   Geranyl diphosphate + Isopentenyl diphosphate -> Farnesyl diphosphate + Diphosphate  (cytosol)
   Genes: unknown gene and ERR1022350.contigs.RAST.CDS.1875 and unknown genes

3. Farnesyltranstransferase (Trans, Trans, Cis-Geranylgeranyl Diphosphate-Generating), EC 2.5.1.-
   Farnesyl diphosphate + Isopentenyl diphosphate -> Diphosphate + trans,trans,cis-Geranylgeranyl diphosphate  (cytosol)
   Genes: ERR1022350.contigs.RAST.CDS.1977

Genes: ERR1022350.contigs.RAST.CDS.1875, ERR1022350.contigs.RAST.CDS.1977